Cardiolipin Biosynthesis CL(i-14:0/15:0/18:0/20:0) (SMP0312152)

Organism: Mus musculus
Category: Metabolite Pathway / Metabolic

Description
Cardiolipin (CL) is an important component of the inner mitochondrial membrane where it constitutes about 20% of the total lipid composition. It is essential for the optimal function of numerous enzymes that are involved in mitochondrial energy metabolism (Wikipedia). Cardiolipin biosynthesis occurs mainly in the mitochondria, but there also exists an alternative synthesis route for CDP-diacylglycerol that takes place in the endoplasmic reticulum. This second route may supplement this pathway. All membrane-localized enzymes are coloured dark green in the image. First, dihydroxyacetone phosphate (or glycerone phosphate) from glycolysis is used by the cytosolic enzyme glycerol-3-phosphate dehydrogenase [NAD(+)] to synthesize sn-glycerol 3-phosphate. Second, the mitochondrial outer membrane enzyme glycerol-3-phosphate acyltransferase esterifies an acyl-group to the sn-1 position of sn-glycerol 3-phosphate to form 1-acyl-sn-glycerol 3-phosphate (lysophosphatidic acid or LPA). Third, the enzyme 1-acyl-sn-glycerol-3-phosphate acyltransferase converts LPA into phosphatidic acid (PA or 1,2-diacyl-sn-glycerol 3-phosphate) by esterifying an acyl-group to the sn-2 position of the glycerol backbone. PA is then transferred to the inner mitochondrial membrane to continue cardiolipin synthesis. Fourth, magnesium-dependent phosphatidate cytidylyltransferase catalyzes the conversion of PA into CDP-diacylglycerol. Fifth, CDP-diacylglycerol--glycerol-3-phosphate 3-phosphatidyltransferase synthesizes phosphatidylglycerophosphate (PGP). Sixth, phosphatidylglycerophosphatase and protein-tyrosine phosphatase dephosphorylates PGP to form phosphatidylglycerol (PG). Last, cardiolipin synthase catalyzes the synthesis of cardiolipin by transferring a phosphatidyl group from a second CDP-diacylglycerol to PG. It requires a divalent metal cation cofactor.

Proteins
Glycerol-3-phosphate dehydrogenase [NAD(+)], cytoplasmic (Gpd1, P13707); Glycerol-3-phosphate dehydrogenase [NAD(+)], cytoplasmic (Gpd1, Q5DTS5); 1-Acyl-sn-glycerol-3-phosphate acyltransferase epsilon (Agpat5, Q9D1E8); 1-acyl-sn-glycerol-3-phosphate acyltransferase epsilon (Agpat5, Q8CGN6); Phosphatidate cytidylyltransferase 2 (Cds2, Q99L43); Phosphatidate cytidylyltransferase 2 (Cds2, Q6NSU1); CDP-diacylglycerol--glycerol-3-phosphate 3-phosphatidyltransferase, mitochondrial (Pgs1, Q8BHF7); CDP-diacylglycerol--glycerol-3-phosphate 3-phosphatidyltransferase, mitochondrial (Pgs1, Q8R4R7); Phosphatidylglycerophosphatase and protein-tyrosine phosphatase 1 (Ptpmt1, Q66GT5); Phosphatidylglycerophosphatase and protein-tyrosine phosphatase 1 (Ptpmt1, Q9D622); Glycerol-3-phosphate acyltransferase; Cardiolipin synthase

Genes in the diagram
Gpam, Crls1

Metabolites
CDP-DG(18:0/20:0); Coenzyme A; Cytidine monophosphate; Cytidine triphosphate; Dihydroxyacetone phosphate; Glycerol 3-phosphate; Hydrogen Ion; Isotetradecanoyl-CoA; LysoPA(i-14:0/0:0); NAD; NADH; Pentadecanoyl-CoA; PG(16:0/16:0); Phosphate; Pyrophosphate; Water

Reactions among these elements
1. Dihydroxyacetone phosphate + NADH => Glycerol 3-phosphate + NAD; catalyst: Glycerol-3-phosphate dehydrogenase [NAD(+)], cytoplasmic (Gpd1)
2. Isotetradecanoyl-CoA + Glycerol 3-phosphate => Coenzyme A + LysoPA(i-14:0/0:0); catalyst: Glycerol-3-phosphate acyltransferase

References
PMID 3027100, PMID 3755721, PMID 3015943, PMID 1721057, PMID 16682971, PMID 16141072